One subsystem of AGORA2 Yersinia enterocolitica NFO, a genome-scale metabolic model of Yersinia enterocolitica NFO, version 2.01: 4 reactions and 2 genes.

reaction | equation | compartment | EC | gene rule | PMID
Coniferyl aldehyde:NADP oxidoreductase | Coniferaldehyde + H2O + NADP+ <=> Ferulate + 2 H+ + NADPH | cytosol | - | NFO_RS04945 or WP_005169107.1 | -
Coniferyl aldehyde:NAD oxidoreductase | Coniferaldehyde + H2O + NAD+ <=> Ferulate + 2 H+ + NADH | cytosol | - | NFO_RS04945 or WP_005169107.1 | -
sinapoyl aldehyde:NADP oxidoreductase | H2O + NADP+ + Sinapaldehyde <=> 2 H+ + NADPH + Sinapate | cytosol | - | WP_005169107.1 or NFO_RS04945 | -
sinapoyl aldehyde:NAD oxidoreductase | H2O + NAD+ + Sinapaldehyde <=> 2 H+ + NADH + Sinapate | cytosol | - | WP_005169107.1 or NFO_RS04945 | -

Genes: NFO_RS04945, WP_005169107.1

Subsystem: Phenylpropanoid biosynthesis